NAD salvage pathway I (PNC VI cycle) in Megasphaera sp. MJR8396C
Subsystem of 2775506928_genes (wtscott31/megasphaera-mjr8396c-gem), a genome-scale metabolic model of Megasphaera sp. MJR8396C. It holds 8 reactions and 3 genes.

- H2O + NAD → 2 H+ + AMP + Nicotinamide ribonucleotide in the cytosol. NAD+ phosphohydrolase (EC 3.6.1.23, 3.6.1.9), encoded by 2776383131.
- ATP + Nicotinamide ribonucleotide ⇌ PPi + NAD in the cytosol. ATP:nicotinamide-nucleotide adenylyltransferase (EC 2.7.7.18), no gene assigned.
- PRPP + Niacin → PPi + Nicotinate ribonucleotide in the cytosol. Nicotinate D-ribonucleotide:diphosphate phosphoribosyltransferase (EC 6.3.4.21), encoded by 2776383024.
- ATP + Nicotinate ribonucleotide ⇌ PPi + Deamido-NAD in the cytosol. ATP:nicotinamide-nucleotide adenylyltransferase (EC 2.7.7.18), no gene assigned.
- NH3 + ATP + Deamido-NAD → PPi + 2 H+ + NAD + AMP in the cytosol. deamido-NAD+:ammonia ligase (AMP-forming) (EC 6.3.5.1), encoded by 2776381663.
- H2O + ATP + L-Glutamine + Deamido-NAD → PPi + 2 H+ + NAD + AMP + L-Glutamate in the cytosol. Deamido-NAD+:L-glutamine amido-ligase (AMP-forming) (EC 6.3.5.1), encoded by 2776381663.
- H2O + Deamido-NAD → 2 H+ + AMP + Nicotinate ribonucleotide in the cytosol. Deamino-NAD+ nucleotidohydrolase (EC 3.6.1.23, 3.6.1.9), encoded by 2776383131.
- H2O + ATP + PRPP + Niacin → PPi + Phosphate + H+ + ADP + Nicotinate ribonucleotide in the cytosol. nicotinic acid mononucleotide pyrophosphorylase (EC 6.3.4.21), encoded by 2776383024.

Genes: 2776383131, 2776381663, 2776383024